One subsystem of Path2Models BMID000000141023, a genome-scale metabolic model of Vibrio vulnificus (strain MO6-24/O): 7 reactions and 19 genes.
The model assigns no subsystems; reactions are grouped by the KEGG pathway of their KEGG reaction, so a group may be only a fragment of its pathway. Arrows are two-way because the pipeline did not curate directions.

reaction | equation | compartment | EC | gene rule | PMID
L-Alanine:NAD+ oxidoreductase (deaminating) | H2O + L-alanine zwitterion + NAD(+) <=> H(+) + NADH(2-) + NH4(+) + pyruvate | intracellular | 1.4.1.1 | VVMO6_01893 or VVMO6_00355 or VVMO6_02113 or MetaCyc_GJJH_1969_MONOMER | -
L-glutamate:NAD+ oxidoreductase (deaminating) | H2O + NAD(+) + L-glutamate <=> H(+) + NADH(2-) + NH4(+) + 2-oxoglutarate | intracellular | 1.4.1.2, 1.4.1.3, 1.4.1.4 | VVMO6_01541 or VVMO6_02552 or VVMO6_02553 or VVMO6_02554 or VVMO6_02555 or VVMO6_03813 or MetaCyc_GJJH_1615_MONOMER | -
Taurine, 2-oxoglutarate:O2 oxidoreductase (sulfite-forming) | CO(2) + ammonioacetaldehyde + succinate(2-) + HSO(3)(-) <=> 2-oxoglutarate + taurine + dioxygen | intracellular | 1.14.11.17 | VVMO6_03191 | -
3-Sulfo-L-alanine carboxy-lyase (taurine-forming) | H(+) + L-cysteate(1-) <=> CO(2) + taurine | intracellular | 4.1.1.-, 4.1.1.15, 4.1.1.29 | VVMO6_01774 | -
3-Sulfino-L-alanine carboxy-lyase | H(+) + 3-sulfino-L-alanine <=> CO(2) + hypotaurine zwitterion | intracellular | 4.1.1.15, 4.1.1.29 | VVMO6_01774 | -
acetyl-CoA:phosphate acetyltransferase | CoA + acetyl phosphate(2-) <=> acetyl-CoA(4-) + phosphate | intracellular | 2.3.1.8 | VVMO6_01095 or MetaCyc_GJJH_1169_MONOMER | -
ATP:acetate phosphotransferase | acetyl phosphate(2-) + ADP <=> acetate + ATP | intracellular | 2.7.2.1, 2.7.2.15 | VVMO6_01096 or VVMO6_03645 or MetaCyc_GJJH_3779_MONOMER or MetaCyc_GJJH_1170_MONOMER | -

Genes: VVMO6_01893, VVMO6_00355, VVMO6_02113, MetaCyc_GJJH_1969_MONOMER, VVMO6_01541, VVMO6_02552, VVMO6_02553, VVMO6_02554, VVMO6_02555, VVMO6_03813, MetaCyc_GJJH_1615_MONOMER, VVMO6_03191, VVMO6_01095, MetaCyc_GJJH_1169_MONOMER, VVMO6_01774, VVMO6_01096, VVMO6_03645, MetaCyc_GJJH_3779_MONOMER, MetaCyc_GJJH_1170_MONOMER

Subsystem: Taurine and hypotaurine metabolism